De Novo Triacylglycerol Biosynthesis TG(a-25:0/8:0/a-21:0) (SMP0039099, PW040003)

Organism: Homo sapiens
Category: Metabolic

Description:
A triglyceride (TG, triacylglycerol, TAG, or triacylglyceride) is an ester derived from glycerol and three fatty acids. Triglycerides are the main constituents of body fat in humans and other animals, as well as vegetable fat. They are also present in the blood to enable the bidirectional transference of adipose fat and blood glucose from the liver, and are a major component of human skin oils. (Wikipedia) De novo biosynthesis of triglycerides is also known as the phosphatidic acid pathway, and it is mainly associated with the liver and adipose tissue. All membrane-localized enzymes are coloured dark green in the image. First, dihydroxyacetone phosphate (or glycerone phosphate) from glycolysis is used by the cytosolic enzyme glycerol-3-phosphate dehydrogenase [NAD(+)] to synthesize sn-glycerol 3-phosphate. Second, the mitochondrial outer membrane enzyme glycerol-3-phosphate acyltransferase esterifies an acyl-group to the sn-1 position of sn-glycerol 3-phosphate to form 1-acyl-sn-glycerol 3-phosphate (lysophosphatidic acid or LPA). The next three steps are localized to the endoplasmic reticulum membrane. The enzyme 1-acyl-sn-glycerol-3-phosphate acyltransferase converts LPA into phosphatidic acid (1,2-diacyl-sn-glycerol 3-phosphate) by esterifying an acyl-group to the sn-2 position of the glycerol backbone. Next, magnesium-dependent phosphatidate phosphatase catalyzes the conversion of phosphatidic acid into diacylglycerol. Last, the enzyme diacylglycerol O-acyltransferase synthesizes triacylglycerol from diacylglycerol and a fatty acyl-CoA.

Reactions and transport:
1. NADH + Dihydroxyacetone phosphate + Hydrogen Ion => NAD + Glycerol 3-phosphate; enzyme: Glycerol-3-phosphate dehydrogenase [NAD(+)], cytoplasmic (GPD1)
2. Anteisopentacosanoyl-CoA + Glycerol 3-phosphate => Coenzyme A + LPA(a-25:0/0:0); enzyme: Glycerol-3-phosphate acyltransferase 1, mitochondrial (GPAM)
3. LPA(a-25:0/0:0) + Octanoyl-CoA => Coenzyme A + PA(a-25:0/8:0); enzyme: 1-acyl-sn-glycerol-3-phosphate acyltransferase alpha (AGPAT1)
4. Water + PA(a-25:0/8:0) => Phosphate + DG(a-25:0/8:0/0:0); enzyme: Phosphatidate phosphatase LPIN1 (LPIN1)
5. Anteisoheneicosanoyl-CoA + DG(a-25:0/8:0/0:0) => Coenzyme A + TG(a-25:0/8:0/a-21:0); enzyme: Diacylglycerol O-acyltransferase 1 (DGAT1)

Linked pathways:
Glycolysis via Dihydroxyacetone phosphate

Proteins:
Glycerol-3-phosphate acyltransferase 1, mitochondrial (GPAM, Q9HCL2); Glycerol-3-phosphate dehydrogenase [NAD(+)], cytoplasmic (GPD1, P21695); 1-acyl-sn-glycerol-3-phosphate acyltransferase alpha (AGPAT1, Q99943); Diacylglycerol O-acyltransferase 1 (DGAT1, O75907); Phosphatidate phosphatase LPIN1 (LPIN1, Q14693)

Metabolites:
Anteisoheneicosanoyl-CoA; Anteisopentacosanoyl-CoA; Coenzyme A; DG(a-25:0/8:0/0:0); Dihydroxyacetone phosphate; Glycerol 3-phosphate; Hydrogen Ion; LPA(a-25:0/0:0); NAD; NADH; Octanoyl-CoA; PA(a-25:0/8:0); Phosphate; TG(a-25:0/8:0/a-21:0); Water

References:
PMID 18238778, PMID 21873652, PMID 16214399, PMID 8944226, PMID 24549054, PMID 7772607, PMID 14702039, PMID 17974005